Cardiolipin Biosynthesis CL(16:1(9Z)/16:1(11Z)/18:0/20:1(11Z)) (PW012817)

Organism: Saccharomyces cerevisiae S288C
Source: YMDB

Proteins
Probable 1-acyl-sn-glycerol-3-phosphate acyltransferase (SLC1, YDL052C, P33333); Glycerol-3-phosphate O-acyltransferase 1 (GPT1, YBL011W, P32784); Glycerol-3-phosphate O-acyltransferase 2 (GPT2, YKR067W, P36148); Lysophospholipid acyltransferase (ALE1, YOR175C, Q08548); CDP-diacylglycerol--glycerol-3-phosphate 3-phosphatidyltransferase (PGS1, YCL004W, P25578); Phosphatidate cytidylyltransferase (CDS1, YBR029C, P38221); Cardiolipin synthase (CRD1, YDL142C, Q07560); Lipase 5 (TGL5, YOR081C, Q12043); Lipase 4 (TGL4, YKR089C, P36165); Phosphatidylglycerophosphatase GEP4, mitochondrial (GEP4, YHR100C, P38812); Taz1p (N1NWI7); Cld1p (N1P9W4); Mitochondrial distribution and morphology protein 35 (MDM35, YKL053C-A, O60200); Mitochondrial distribution and morphology protein 10 (MDM10, YAL010C, P18409); Maintenance of mitochondrial morphology protein 1 (MMM1, YLL006W, P41800); Mitochondrial distribution and morphology protein 34 (MDM34, YGL219C, P53083); Phosphatidate cytidylyltransferase, mitochondrial (TAM41, YGR046W, P53230); Protein UPS1, mitochondrial (UPS1, YLR193C, Q05776); Lysophosphatidic acid:oleoyl-CoA acyltransferase 1 (LOA1, YPR139C, Q06508); Mitochondrial distribution and morphology protein 12 (MDM12, YOL009C, Q92328)

Metabolites
Coenzyme A; Glycerol 3-phosphate; Pyrophosphate; LPA(16:0/0:0); Cytidine triphosphate; Palmityl-CoA; Dihydroxyacetone phosphate; Cytidine monophosphate; NADPH; NADP; hexadec-2-enoyl-CoA; palmitoyl-CoA; hydron; water; phosphate; PA(16:0/16:1(9Z)); CL(16:1(9Z)/16:1(11Z)/18:0/20:1(11Z)); 1-MLCL(0:0/16:0/16:0/16:0); 2-MLCL(16:0/16:0/16:0/0:0); CDP-DG(16:1(9Z)/16:1(11Z)); CDP-DG(18:0/20:1(11Z)); PA(16:1(9Z)/16:1(11Z)); PGP(16:1(9Z)/16:1(11Z)); PG(16:1(9Z)/16:1(11Z)); Glycerone phosphate

Reactions of these enzymes among the pathway's metabolites
1. PA(16:1(9Z)/16:1(11Z)) + Hydrogen Ion + Cytidine triphosphate => Pyrophosphate + CDP-DG(16:1(9Z)/16:1(11Z)); enzyme: Phosphatidate cytidylyltransferase (CDS1), Phosphatidate cytidylyltransferase, mitochondrial (TAM41)
2. CDP-DG(16:1(9Z)/16:1(11Z)) + Glycerol 3-phosphate => PGP(16:1(9Z)/16:1(11Z)) + Hydrogen Ion + Cytidine monophosphate; enzyme: CDP-diacylglycerol--glycerol-3-phosphate 3-phosphatidyltransferase (PGS1)
3. PGP(16:1(9Z)/16:1(11Z)) + Water => Phosphate + PG(16:1(9Z)/16:1(11Z)); enzyme: Phosphatidylglycerophosphatase GEP4, mitochondrial (GEP4)
4. PG(16:1(9Z)/16:1(11Z)) + CDP-DG(18:0/20:1(11Z)) => Cytidine monophosphate + Hydrogen Ion + CL(16:1(9Z)/16:1(11Z)/18:0/20:1(11Z)); enzyme: Cardiolipin synthase (CRD1)
5. CL(16:1(9Z)/16:1(11Z)/18:0/20:1(11Z)) => 1-MLCL(0:0/16:0/16:0/16:0); enzyme: Cld1p (N1P9W4)
6. 2-MLCL(16:0/16:0/16:0/0:0) => CL(16:1(9Z)/16:1(11Z)/18:0/20:1(11Z)); enzyme: Taz1p (N1NWI7)